Pentose phosphate pathway - Psychrobacillus sp. INOP01
KEGG pathway psyb00030
Organism: Psychrobacillus sp. INOP01 (Prokaryotes > Bacteria > Bacilli > Psychrobacillus)
Derived from the reference map by orthology, which does not show that the pathway is active here.
Class: Metabolism > Carbohydrate metabolism

[Pentose phosphate pathway, non-oxidative phase, fructose-6P => ribose-5P (module M00007, complete in this genome)]
1) D-Fructose 6-phosphate + D-Glyceraldehyde 3-phosphate <=> D-Erythrose 4-phosphate + D-Xylulose 5-phosphate (R01067, EC 2.2.1.1). Catalysed by transketolase: tkt (KD050_04780), KD050_15230, KD050_15235, tkt (KD050_19110).
2) D-Erythrose 4-phosphate + D-Fructose 6-phosphate <=> Sedoheptulose 7-phosphate + D-Glyceraldehyde 3-phosphate. Sedoheptulose 7-phosphate + D-Glyceraldehyde 3-phosphate <=> D-Erythrose 4-phosphate + D-Fructose 6-phosphate (R08575, EC 2.2.1.2). Catalysed by transaldolase: fsa (KD050_04775), fsa (KD050_14410).
3) Sedoheptulose 7-phosphate + D-Glyceraldehyde 3-phosphate <=> D-Ribose 5-phosphate + D-Xylulose 5-phosphate (R01641, EC 2.2.1.1). Catalysed by transketolase: tkt, KD050_15230, KD050_15235.
4) D-Xylulose 5-phosphate <=> D-Ribulose 5-phosphate. D-Ribulose 5-phosphate <=> D-Xylulose 5-phosphate (R01529, EC 5.1.3.1). Catalysed by ribulose-phosphate 3-epimerase: KD050_17405.
5) D-Ribulose 5-phosphate <=> D-Ribose 5-phosphate. D-Ribose 5-phosphate <=> D-Ribulose 5-phosphate (R01056, EC 5.3.1.6). Catalysed by ribose 5-phosphate isomerase B: KD050_04785, rpiB (KD050_14475).

[Pentose phosphate pathway (Pentose phosphate cycle) (module M00004, partly present)]
1) beta-D-Glucose 6-phosphate => D-Glucono-1,5-lactone 6-phosphate. Reaction R02736 or R10907. No gene is listed for this step.
2) D-Glucono-1,5-lactone 6-phosphate => 6-Phospho-D-gluconate. Reaction R02035. No gene is listed for this step.
3) 6-Phospho-D-gluconate => D-Ribulose 5-phosphate. Reaction R01528 or R10221. No gene is listed for this step.
4) D-Ribulose 5-phosphate <=> D-Xylulose 5-phosphate. Reaction R01529 (KD050_17405), as in step 4 of module M00007.
5) From the product of step 3: D-Ribulose 5-phosphate <=> D-Ribose 5-phosphate. Reaction R01056 (KD050_04785, rpiB), as in step 5 of module M00007.
6) D-Ribose 5-phosphate + D-Xylulose 5-phosphate <=> Sedoheptulose 7-phosphate + D-Glyceraldehyde 3-phosphate. Reaction R01641 (tkt, KD050_15230, KD050_15235), as in step 3 of module M00007.
7) Sedoheptulose 7-phosphate + D-Glyceraldehyde 3-phosphate <=> D-Erythrose 4-phosphate + D-Fructose 6-phosphate. Reaction R08575 (fsa), as in step 2 of module M00007.
8) D-Erythrose 4-phosphate + D-Xylulose 5-phosphate <=> D-Fructose 6-phosphate + D-Glyceraldehyde 3-phosphate. Reaction R01067 (tkt, KD050_15230, KD050_15235), as in step 1 of module M00007.
9) D-Fructose 6-phosphate <=> alpha-D-Glucose 6-phosphate. alpha-D-Glucose 6-phosphate <=> D-Fructose 6-phosphate (R13199, EC 5.3.1.9). Catalysed by glucose-6-phosphate isomerase: KD050_12230; glucose-6-phosphate isomerase, archaeal: KD050_15510.
10) alpha-D-Glucose 6-phosphate <=> beta-D-Glucose 6-phosphate (R02739, EC 5.3.1.9). Catalysed by glucose-6-phosphate isomerase: KD050_12230; glucose-6-phosphate isomerase, archaeal: KD050_15510.

[Formaldehyde assimilation, ribulose monophosphate pathway (module M00345, partly present)]
1) D-Ribulose 5-phosphate + Formaldehyde <=> D-arabino-Hex-3-ulose 6-phosphate. Reaction R05338. No gene is listed for this step.
2) D-arabino-Hex-3-ulose 6-phosphate <=> D-Fructose 6-phosphate. Reaction R05339. No gene is listed for this step.
3) D-Fructose 6-phosphate => D-Fructose 1,6-bisphosphate. ATP + D-Fructose 6-phosphate <=> ADP + D-Fructose 1,6-bisphosphate (R00756, EC 2.7.1.11). Catalysed by 6-phosphofructokinase 1: pfkA (KD050_03330).
4) D-Fructose 1,6-bisphosphate <=> D-Glyceraldehyde 3-phosphate. D-Fructose 1,6-bisphosphate <=> Glycerone phosphate + D-Glyceraldehyde 3-phosphate (R01068, EC 4.1.2.13). Catalysed by fructose-bisphosphate aldolase, class II: KD050_14405.

[Further reactions]
- 2-Dehydro-3-deoxy-6-phospho-D-gluconate <=> D-Glyceraldehyde 3-phosphate + Pyruvate (R05605, EC 4.1.2.14). Catalysed by 2-dehydro-3-deoxyphosphogluconate aldolase / (4S)-4-hydroxy-2-oxoglutarate aldolase: KD050_15515.
- D-Ribose 5-phosphate <=> 5-Phospho-alpha-D-ribose 1-diphosphate. ATP + D-Ribose 5-phosphate <=> AMP + 5-Phospho-alpha-D-ribose 1-diphosphate (R01049, EC 2.7.6.1). Catalysed by ribose-phosphate pyrophosphokinase: KD050_11150.
- D-Fructose 1,6-bisphosphate => D-Fructose 6-phosphate. D-Fructose 1,6-bisphosphate + H2O <=> D-Fructose 6-phosphate + Orthophosphate (R00762, EC 3.1.3.11). Catalysed by fructose-1,6-bisphosphatase II: glpX (KD050_14420).
- alpha-D-Glucose 6-phosphate <=> beta-D-Fructose 6-phosphate (R02740, EC 5.3.1.9). Catalysed by glucose-6-phosphate isomerase: KD050_12230; glucose-6-phosphate isomerase, archaeal: KD050_15510.
- D-Gluconic acid => 2-Keto-D-gluconic acid. D-Gluconic acid + FAD <=> 2-Keto-D-gluconic acid + FADH2 (R01741, EC 1.1.99.3). Catalysed by gluconate 2-dehydrogenase alpha chain: KD050_07055, KD050_09140, KD050_12655, KD050_12710; gluconate 2-dehydrogenase gamma chain: KD050_07050, KD050_09145, KD050_12660, KD050_12705.
- D-Ribose <=> D-Ribose 5-phosphate. ATP + D-Ribose <=> ADP + D-Ribose 5-phosphate (R01051, EC 2.7.1.15). Catalysed by ribokinase: rbsK (KD050_15540).
- alpha-D-Ribose 1-phosphate <=> D-Ribose 5-phosphate (R01057, EC 5.4.2.2, 5.4.2.7). Catalysed by phosphoglucomutase: KD050_05725; phosphopentomutase: deoB (KD050_19165).
- 2-Deoxy-D-ribose 1-phosphate <=> 2-Deoxy-D-ribose 5-phosphate (R02749, EC 5.4.2.7). Catalysed by phosphopentomutase: deoB.
- 2-Deoxy-D-ribose 5-phosphate <=> D-Glyceraldehyde 3-phosphate. 2-Deoxy-D-ribose 5-phosphate <=> D-Glyceraldehyde 3-phosphate + Acetaldehyde (R01066, EC 4.1.2.4). Catalysed by deoxyribose-phosphate aldolase: deoC (KD050_02310).
- Deoxyribose <=> 2-Deoxy-D-ribose 5-phosphate. 2-Deoxy-D-ribose 5-phosphate + ADP <=> Deoxyribose + ATP (R02750, EC 2.7.1.15). Catalysed by ribokinase: rbsK.

[Modules complete in this genome]
- PRPP biosynthesis, ribose-5P => PRPP (M00005)
- Pentose phosphate pathway, non-oxidative phase, fructose-6P => ribose-5P (M00007)
